Starch and sucrose metabolism in Hydrogenovibrio crunogenus XCL-2
Subsystem of KBase model GCF_000012605.1, a genome-scale metabolic model of Hydrogenovibrio crunogenus XCL-2. It holds 6 reactions and 4 genes.
The model file names no subsystems; reactions are grouped by the subsystem or pathway that their identifiers have in BiGG, VMH, KEGG or MetaCyc, so a group may be only a fragment of its pathway.

- Maltose + Amylotriose <=> D-Glucose + Maltotetraose in the cytosol. Amylomaltase (maltotriose) (EC 2.4.1.25, 2.4.1.8, 3.2.1.20), encoded by TCR_RS02610.
- Maltose + Maltotetraose <=> D-Glucose + Maltopentaose in the cytosol. Amylomaltase (maltotetraose) (EC 2.4.1.25, 2.4.1.8, 3.2.1.20), encoded by TCR_RS02610.
- Maltose + Maltopentaose <=> D-Glucose + Maltohexaose in the cytosol. Amylomaltase (maltopentaose) (EC 2.4.1.25, 2.4.1.8, 3.2.1.20), encoded by TCR_RS02610.
- Phosphate + Sucrose <=> D-Fructose + Glucose-1-phosphate in the cytosol. sucrose:phosphate alpha-D-glucosyltransferase (EC 2.4.1.7), encoded by TCR_RS09390. KEGG R06034.
- ATP + Glucose-1-phosphate <=> PPi + ADPglucose in the cytosol. ATP:alpha-D-glucose-1-phosphate adenylyltransferase (EC 2.7.7.27), encoded by TCR_RS02600. KEGG R00948.
- CTP + Glucose-1-phosphate <=> PPi + CDP-glucose in the cytosol. CTP:alpha-D-glucose-1-phosphate cytidylyltransferase (EC 2.7.7.33), encoded by TCR_RS08820. KEGG R00956.

Genes: TCR_RS02610, TCR_RS02600, TCR_RS08820, TCR_RS09390